One subsystem of output (mishakula-group/BioEMMA_article), a genome-scale metabolic model of an organism or community that the file does not name: 22 reactions and 6 genes.

1. Succinyl-CoA:acetyl-CoA C-acyltransferase, EC 2.3.1.16, 2.3.1.9
   CoA + 3-Oxoadipyl-CoA -> Acetyl-CoA + Succinyl-CoA  (cytosol)
   Genes: BJKHBEAE_00895 or BJKHBEAE_00962 or BJKHBEAE_01083 or BJKHBEAE_03118 or BJKHBEAE_04013

2. Acetyl-CoA:acetyl-CoA C-acetyltransferase, EC 2.3.1.16, 2.3.1.9
   2 Acetyl-CoA <-> CoA + Acetoacetyl-CoA  (cytosol)
   Genes: BJKHBEAE_00895 or BJKHBEAE_00962 or BJKHBEAE_01083 or BJKHBEAE_03118 or BJKHBEAE_04013

3. acetyl-CoA:propanoyl-CoA 2-C-acetyltransferase, EC 2.3.1.16, 2.3.1.9
   Acetyl-CoA + Propionyl-CoA <-> CoA + 2-Methylacetoacetyl-CoA  (cytosol)
   Genes: BJKHBEAE_00895 or BJKHBEAE_00962 or BJKHBEAE_01083 or BJKHBEAE_03118 or BJKHBEAE_04013

4. butanoyl-CoA:acetyl-CoA C-butanoyltransferase, EC 2.3.1.16, 2.3.1.9
   Acetyl-CoA + Butyryl-CoA <-> CoA + 3-Oxohexanoyl-CoA  (cytosol)
   Genes: BJKHBEAE_00895 or BJKHBEAE_00962 or BJKHBEAE_01083 or BJKHBEAE_03118 or BJKHBEAE_04013

5. Octanoyl-CoA:acetyl-CoA C-acyltransferase, EC 2.3.1.16, 2.3.1.9
   Acetyl-CoA + Octanoyl-CoA <-> CoA + 3-Oxodecanoyl-CoA  (cytosol)
   Genes: BJKHBEAE_00895 or BJKHBEAE_00962 or BJKHBEAE_01083 or BJKHBEAE_03118 or BJKHBEAE_04013

6. myristoyl-CoA:acetylCoA C-myristoyltransferase, EC 2.3.1.16, 2.3.1.9
   Acetyl-CoA + Myristoyl-CoA <-> CoA + 3-Oxopalmitoyl-CoA  (cytosol)
   Genes: BJKHBEAE_00895 or BJKHBEAE_00962 or BJKHBEAE_01083 or BJKHBEAE_03118 or BJKHBEAE_04013

7. Decanoyl-CoA:acetyl-CoA C-acyltransferase, EC 2.3.1.16, 2.3.1.9
   Acetyl-CoA + Decanoyl-CoA <-> CoA + 3-Oxododecanoyl-CoA  (cytosol)
   Genes: BJKHBEAE_00895 or BJKHBEAE_00962 or BJKHBEAE_01083 or BJKHBEAE_03118 or BJKHBEAE_04013

8. Hexanoyl-CoA:acetyl-CoA C-acyltransferase, EC 2.3.1.16, 2.3.1.9
   Acetyl-CoA + Hexanoyl-CoA <-> CoA + 3-Oxooctanoyl-CoA  (cytosol)
   Genes: BJKHBEAE_00895 or BJKHBEAE_00962 or BJKHBEAE_01083 or BJKHBEAE_03118 or BJKHBEAE_04013

9. rxn03796, EC 2.3.1.16, 2.3.1.9
   CoA + Benzoyl acetyl-CoA <-> H+ + Acetyl-CoA + Benzoyl-CoA  (cytosol)
   Genes: BJKHBEAE_00895 or BJKHBEAE_00962 or BJKHBEAE_01083 or BJKHBEAE_03118 or BJKHBEAE_04013

10. Acyl-CoA:acetyl-CoA C-acyltransferase, EC 2.3.1.16, 2.3.1.9
   Acetyl-CoA + Acyl-CoA <-> CoA + 3-Oxoacyl-CoA  (cytosol)
   Genes: BJKHBEAE_00895 or BJKHBEAE_00962 or BJKHBEAE_01083 or BJKHBEAE_03118 or BJKHBEAE_04013

11. Lauroyl-CoA:acetyl-CoA C-acyltransferase, EC 2.3.1.16, 2.3.1.9
   Acetyl-CoA + Lauroyl-CoA <-> CoA + 3-Oxotetradecanoyl-CoA  (cytosol)
   Genes: BJKHBEAE_00895 or BJKHBEAE_00962 or BJKHBEAE_01083 or BJKHBEAE_03118 or BJKHBEAE_04013

12. rxn07681, EC 2.3.1.16, 2.3.1.9
   Acetyl-CoA + OPC6-CoA <-> CoA + 3-Oxo-OPC8-CoA  (cytosol)
   Genes: BJKHBEAE_00895 or BJKHBEAE_00962 or BJKHBEAE_01083 or BJKHBEAE_03118 or BJKHBEAE_04013

13. rxn07685, EC 2.3.1.16, 2.3.1.9
   Acetyl-CoA + OPC4-CoA <-> CoA + 3-Oxo-OPC6-CoA  (cytosol)
   Genes: BJKHBEAE_00895 or BJKHBEAE_00962 or BJKHBEAE_01083 or BJKHBEAE_03118 or BJKHBEAE_04013

14. rxn07689, EC 2.3.1.16, 2.3.1.9
   Acetyl-CoA + (+)-7-Isojasmonic acid CoA <-> CoA + 3-Oxo-OPC4-CoA  (cytosol)
   Genes: BJKHBEAE_00895 or BJKHBEAE_00962 or BJKHBEAE_01083 or BJKHBEAE_03118 or BJKHBEAE_04013

15. rxn07727, EC 2.3.1.16, 2.3.1.9
   Acetyl-CoA + (4Z,7Z,10Z,13Z,16Z,19Z)-Docosahexaenoyl-CoA <-> CoA + (6Z,9Z,12Z,15Z,18Z,21Z)-3-Oxotetracosahexa-6,9,12,15,18,21-enoyl-CoA  (cytosol)
   Genes: BJKHBEAE_00895 or BJKHBEAE_00962 or BJKHBEAE_01083 or BJKHBEAE_03118 or BJKHBEAE_04013

16. rxn07743, EC 2.3.1.16, 2.3.1.9
   Acetyl-CoA + (4Z,7Z,10Z,13Z,16Z)-Docosapentaenoyl-CoA <-> CoA + (6Z,9Z,12Z,15Z,18Z)-3-Oxotetracosapenta-6,9,12,15,18-enoyl-CoA  (cytosol)
   Genes: BJKHBEAE_00895 or BJKHBEAE_00962 or BJKHBEAE_01083 or BJKHBEAE_03118 or BJKHBEAE_04013

17. 7-methyl-3-oxo-6-octenoyl-CoA:acetyl-CoA C-acyltransferase, EC 2.3.1.16, 2.3.1.9
   CoA + 7-Methyl-3-oxo-6-octenoyl-CoA <-> Acetyl-CoA + 5-Methylhex-4-enoyl-CoA  (cytosol)
   Genes: BJKHBEAE_00895 or BJKHBEAE_00962 or BJKHBEAE_01083 or BJKHBEAE_03118 or BJKHBEAE_04013

18. 3-methylcrotonyl-CoA:acetyl-CoA C-acyltransferase, EC 2.3.1.16, 2.3.1.9
   CoA + 5-Methyl-3-oxo-4-hexenoyl-CoA <-> H+ + Acetyl-CoA + Dimethylacryloyl-CoA  (cytosol)
   Genes: BJKHBEAE_00895 or BJKHBEAE_00962 or BJKHBEAE_01083 or BJKHBEAE_03118 or BJKHBEAE_04013

19. Isopentenyl-diphosphate delta3-delta2-isomerase, EC 5.3.3.2
   Isopentenyldiphosphate <-> DMAPP  (cytosol)
   Genes: BJKHBEAE_02351

20. acetyl-CoA C-acyltransferase, putative / 3-ketoacyl-CoA thiolase, putative, EC 2.3.1.16, 2.3.1.9
   CoA + 3alpha,7alpha-Dihydroxy-5beta-24-oxocholestanoyl-CoA -> Propionyl-CoA + Chenodeoxyglycocholoyl-CoA  (cytosol)
   Genes: BJKHBEAE_00895 or BJKHBEAE_00962 or BJKHBEAE_01083 or BJKHBEAE_03118 or BJKHBEAE_04013

21. 3-ketoacyl-CoA thiolase, EC 2.3.1.16, 2.3.1.9
   CoA + 3-Oxostearoyl-CoA -> H+ + Acetyl-CoA + Palmitoyl-CoA  (cytosol)
   Genes: BJKHBEAE_00895 or BJKHBEAE_00962 or BJKHBEAE_01083 or BJKHBEAE_03118 or BJKHBEAE_04013

22. Isopentenyl phosphate isomerase, EC 5.3.3.2
   Isopentenyl phosphate <-> DMAP  (cytosol)
   Genes: BJKHBEAE_02351

Subsystem: mevalonate pathway II (archaea)